Mus musculus (SchroederLabWSU/ecMMU1868-TPS): Cholesterol metabolism (part 3 of 3)
Organism: Mus musculus
317 reactions and 36 genes.

226. Steryl-Ester Acylhydrolase (HMR_3719_EXP_1)
   Cholesterol-Ester-Hexecose [endoplasmic_reticulum] + H2O [endoplasmic_reticulum] + 0.00290465 prot_Q3TEL5 [cytoplasm] -> 17Z-Hexacosenoic Acid [endoplasmic_reticulum] + Cholesterol [endoplasmic_reticulum] + H+ [endoplasmic_reticulum]
   Genes: Lipa

227. Acyl Coenzyme A:Cholesterol O-Acyltransferase (HMR_3660_EXP_2)
   17Z-Hexacosenoyl Coenzyme A [endoplasmic_reticulum] + Cholesterol [endoplasmic_reticulum] + 53587.4 prot_F6SMH4 [cytoplasm] -> Cholesterol-Ester-Hexecose [endoplasmic_reticulum] + CoA [endoplasmic_reticulum]
   Genes: Soat2

228. Steryl-Ester Acylhydrolase (HMR_3719_EXP_2)
   Cholesterol-Ester-Hexecose [endoplasmic_reticulum] + H2O [endoplasmic_reticulum] + 0.00421911 prot_Q64285 [cytoplasm] -> 17Z-Hexacosenoic Acid [endoplasmic_reticulum] + Cholesterol [endoplasmic_reticulum] + H+ [endoplasmic_reticulum]
   Genes: Cel

229. Acyl Coenzyme A:Cholesterol O-Acyltransferase (HMR_3662_EXP_1)
   Cholesterol [endoplasmic_reticulum] + 106522 prot_Q06EZ3 [cytoplasm] + Stearidonoyl Coenzyme A [endoplasmic_reticulum] -> Cholesterol-Ester-6,9,12,15-Octa [endoplasmic_reticulum] + CoA [endoplasmic_reticulum]
   Genes: Soat1

230. Steryl-Ester Acylhydrolase (HMR_3721_EXP_1)
   Cholesterol-Ester-6,9,12,15-Octa [endoplasmic_reticulum] + H2O [endoplasmic_reticulum] + 0.00290465 prot_Q3TEL5 [cytoplasm] -> Cholesterol [endoplasmic_reticulum] + H+ [endoplasmic_reticulum] + Stearidonic Acid C18:4, N-3 [endoplasmic_reticulum]
   Genes: Lipa

231. Acyl Coenzyme A:Cholesterol O-Acyltransferase (HMR_3662_EXP_2)
   Cholesterol [endoplasmic_reticulum] + 53587.4 prot_F6SMH4 [cytoplasm] + Stearidonoyl Coenzyme A [endoplasmic_reticulum] -> Cholesterol-Ester-6,9,12,15-Octa [endoplasmic_reticulum] + CoA [endoplasmic_reticulum]
   Genes: Soat2

232. Steryl-Ester Acylhydrolase (HMR_3721_EXP_2)
   Cholesterol-Ester-6,9,12,15-Octa [endoplasmic_reticulum] + H2O [endoplasmic_reticulum] + 0.00421911 prot_Q64285 [cytoplasm] -> Cholesterol [endoplasmic_reticulum] + H+ [endoplasmic_reticulum] + Stearidonic Acid C18:4, N-3 [endoplasmic_reticulum]
   Genes: Cel

233. Acyl Coenzyme A:Cholesterol O-Acyltransferase (HMR_3663_EXP_1)
   Cholesterol [endoplasmic_reticulum] + (8Z,11Z,14Z,17Z)-Eicosatetraenoyl Coenzyme A [endoplasmic_reticulum] + 106522 prot_Q06EZ3 [cytoplasm] -> Cholesterol-Ester-8,11,14,17-Eico [endoplasmic_reticulum] + CoA [endoplasmic_reticulum]
   Genes: Soat1

234. Steryl-Ester Acylhydrolase (HMR_3722_EXP_1)
   Cholesterol-Ester-8,11,14,17-Eico [endoplasmic_reticulum] + H2O [endoplasmic_reticulum] + 0.00290465 prot_Q3TEL5 [cytoplasm] -> Cholesterol [endoplasmic_reticulum] + Omega-3-Arachidonic Acid [endoplasmic_reticulum] + H+ [endoplasmic_reticulum]
   Genes: Lipa

235. Acyl Coenzyme A:Cholesterol O-Acyltransferase (HMR_3663_EXP_2)
   Cholesterol [endoplasmic_reticulum] + (8Z,11Z,14Z,17Z)-Eicosatetraenoyl Coenzyme A [endoplasmic_reticulum] + 53587.4 prot_F6SMH4 [cytoplasm] -> Cholesterol-Ester-8,11,14,17-Eico [endoplasmic_reticulum] + CoA [endoplasmic_reticulum]
   Genes: Soat2

236. Steryl-Ester Acylhydrolase (HMR_3722_EXP_2)
   Cholesterol-Ester-8,11,14,17-Eico [endoplasmic_reticulum] + H2O [endoplasmic_reticulum] + 0.00421911 prot_Q64285 [cytoplasm] -> Cholesterol [endoplasmic_reticulum] + Omega-3-Arachidonic Acid [endoplasmic_reticulum] + H+ [endoplasmic_reticulum]
   Genes: Cel

237. Acyl Coenzyme A:Cholesterol O-Acyltransferase (HMR_3664_EXP_1)
   Cholesterol [endoplasmic_reticulum] + 106522 prot_Q06EZ3 [cytoplasm] + Eicosa-5,8,11,14,17-All-Cis-Pentaenoyl Coenzyme A [endoplasmic_reticulum] -> Cholest-5-En-3Beta-Yl (5Z,8Z,11Z,14Z,17Z-Eicosapentaenoate) [endoplasmic_reticulum] + CoA [endoplasmic_reticulum]
   Genes: Soat1

238. Steryl-Ester Acylhydrolase (HMR_3723_EXP_1)
   Cholest-5-En-3Beta-Yl (5Z,8Z,11Z,14Z,17Z-Eicosapentaenoate) [endoplasmic_reticulum] + H2O [endoplasmic_reticulum] + 2.57121 prot_Q3TEL5 [cytoplasm] -> Cholesterol [endoplasmic_reticulum] + H+ [endoplasmic_reticulum] + Timnodonic Acid C20:5, N-3 [endoplasmic_reticulum]
   Genes: Lipa

239. Acyl Coenzyme A:Cholesterol O-Acyltransferase (HMR_3664_EXP_2)
   Cholesterol [endoplasmic_reticulum] + 53587.4 prot_F6SMH4 [cytoplasm] + Eicosa-5,8,11,14,17-All-Cis-Pentaenoyl Coenzyme A [endoplasmic_reticulum] -> Cholest-5-En-3Beta-Yl (5Z,8Z,11Z,14Z,17Z-Eicosapentaenoate) [endoplasmic_reticulum] + CoA [endoplasmic_reticulum]
   Genes: Soat2

240. Steryl-Ester Acylhydrolase (HMR_3723_EXP_2)
   Cholest-5-En-3Beta-Yl (5Z,8Z,11Z,14Z,17Z-Eicosapentaenoate) [endoplasmic_reticulum] + H2O [endoplasmic_reticulum] + 0.00421911 prot_Q64285 [cytoplasm] -> Cholesterol [endoplasmic_reticulum] + H+ [endoplasmic_reticulum] + Timnodonic Acid C20:5, N-3 [endoplasmic_reticulum]
   Genes: Cel

241. Acyl Coenzyme A:Cholesterol O-Acyltransferase (HMR_3665_EXP_1)
   Cholesterol [endoplasmic_reticulum] + Docosa-7,10,13,16,19-All-Cis-Pentaenoyl Coenzyme A [endoplasmic_reticulum] + 106522 prot_Q06EZ3 [cytoplasm] -> Cholest-5-En-3Beta-Yl (7Z,10Z,13Z,16Z,19Z-Docosapentaenoate) [endoplasmic_reticulum] + CoA [endoplasmic_reticulum]
   Genes: Soat1

242. Steryl-Ester Acylhydrolase (HMR_3724_EXP_1)
   Cholest-5-En-3Beta-Yl (7Z,10Z,13Z,16Z,19Z-Docosapentaenoate) [endoplasmic_reticulum] + H2O [endoplasmic_reticulum] + 2.71434 prot_Q3TEL5 [cytoplasm] -> Cholesterol [endoplasmic_reticulum] + Docosapentaenoic Acid [endoplasmic_reticulum] + H+ [endoplasmic_reticulum]
   Genes: Lipa

243. Acyl Coenzyme A:Cholesterol O-Acyltransferase (HMR_3665_EXP_2)
   Cholesterol [endoplasmic_reticulum] + Docosa-7,10,13,16,19-All-Cis-Pentaenoyl Coenzyme A [endoplasmic_reticulum] + 53587.4 prot_F6SMH4 [cytoplasm] -> Cholest-5-En-3Beta-Yl (7Z,10Z,13Z,16Z,19Z-Docosapentaenoate) [endoplasmic_reticulum] + CoA [endoplasmic_reticulum]
   Genes: Soat2

244. Steryl-Ester Acylhydrolase (HMR_3724_EXP_2)
   Cholest-5-En-3Beta-Yl (7Z,10Z,13Z,16Z,19Z-Docosapentaenoate) [endoplasmic_reticulum] + H2O [endoplasmic_reticulum] + 0.00421911 prot_Q64285 [cytoplasm] -> Cholesterol [endoplasmic_reticulum] + Docosapentaenoic Acid [endoplasmic_reticulum] + H+ [endoplasmic_reticulum]
   Genes: Cel

245. Acyl Coenzyme A:Cholesterol O-Acyltransferase (HMR_3666_EXP_1)
   Cholesterol [endoplasmic_reticulum] + 106522 prot_Q06EZ3 [cytoplasm] + (9Z,12Z,15Z,18Z,21Z)-Tetracosapentaenoyl Coenzyme A [endoplasmic_reticulum] -> Cholesterol-Ester-9,12,15,18,21-Tetra [endoplasmic_reticulum] + CoA [endoplasmic_reticulum]
   Genes: Soat1

246. Steryl-Ester Acylhydrolase (HMR_3725_EXP_1)
   Cholesterol-Ester-9,12,15,18,21-Tetra [endoplasmic_reticulum] + H2O [endoplasmic_reticulum] + 0.00290465 prot_Q3TEL5 [cytoplasm] -> Cholesterol [endoplasmic_reticulum] + H+ [endoplasmic_reticulum] + 9Z,12Z,15Z,18Z,21Z-Tetracosapentaenoic Acid [endoplasmic_reticulum]
   Genes: Lipa

247. Acyl Coenzyme A:Cholesterol O-Acyltransferase (HMR_3666_EXP_2)
   Cholesterol [endoplasmic_reticulum] + 53587.4 prot_F6SMH4 [cytoplasm] + (9Z,12Z,15Z,18Z,21Z)-Tetracosapentaenoyl Coenzyme A [endoplasmic_reticulum] -> Cholesterol-Ester-9,12,15,18,21-Tetra [endoplasmic_reticulum] + CoA [endoplasmic_reticulum]
   Genes: Soat2

248. Steryl-Ester Acylhydrolase (HMR_3725_EXP_2)
   Cholesterol-Ester-9,12,15,18,21-Tetra [endoplasmic_reticulum] + H2O [endoplasmic_reticulum] + 0.00421911 prot_Q64285 [cytoplasm] -> Cholesterol [endoplasmic_reticulum] + H+ [endoplasmic_reticulum] + 9Z,12Z,15Z,18Z,21Z-Tetracosapentaenoic Acid [endoplasmic_reticulum]
   Genes: Cel

249. Acyl Coenzyme A:Cholesterol O-Acyltransferase (HMR_3667_EXP_1)
   Cholesterol [endoplasmic_reticulum] + 106522 prot_Q06EZ3 [cytoplasm] + Tetracosa-6,9,12,15,18,21-All-Cis-Hexaenoyl Coenzyme A [endoplasmic_reticulum] -> Cholesterol-Ester-6,9,12,15,18,21-Tetra [endoplasmic_reticulum] + CoA [endoplasmic_reticulum]
   Genes: Soat1

250. Steryl-Ester Acylhydrolase (HMR_3726_EXP_1)
   Cholesterol-Ester-6,9,12,15,18,21-Tetra [endoplasmic_reticulum] + H2O [endoplasmic_reticulum] + 0.00290465 prot_Q3TEL5 [cytoplasm] -> Cholesterol [endoplasmic_reticulum] + H+ [endoplasmic_reticulum] + 6Z,9Z,12Z,15Z,18Z,21Z-Tetracosahexaenoic Acid [endoplasmic_reticulum]
   Genes: Lipa

251. Acyl Coenzyme A:Cholesterol O-Acyltransferase (HMR_3667_EXP_2)
   Cholesterol [endoplasmic_reticulum] + 53587.4 prot_F6SMH4 [cytoplasm] + Tetracosa-6,9,12,15,18,21-All-Cis-Hexaenoyl Coenzyme A [endoplasmic_reticulum] -> Cholesterol-Ester-6,9,12,15,18,21-Tetra [endoplasmic_reticulum] + CoA [endoplasmic_reticulum]
   Genes: Soat2

252. Steryl-Ester Acylhydrolase (HMR_3726_EXP_2)
   Cholesterol-Ester-6,9,12,15,18,21-Tetra [endoplasmic_reticulum] + H2O [endoplasmic_reticulum] + 0.00421911 prot_Q64285 [cytoplasm] -> Cholesterol [endoplasmic_reticulum] + H+ [endoplasmic_reticulum] + 6Z,9Z,12Z,15Z,18Z,21Z-Tetracosahexaenoic Acid [endoplasmic_reticulum]
   Genes: Cel

253. Acyl Coenzyme A:Cholesterol O-Acyltransferase (HMR_3668_EXP_1)
   Cervonyl Coenzyme A [endoplasmic_reticulum] + Cholesterol [endoplasmic_reticulum] + 106522 prot_Q06EZ3 [cytoplasm] -> Cholest-5-En-3Beta-Yl (4Z,7Z,10Z,13Z,16Z,19Z-Docosahexaenoate) [endoplasmic_reticulum] + CoA [endoplasmic_reticulum]
   Genes: Soat1

254. Steryl-Ester Acylhydrolase (HMR_3727_EXP_1)
   Cholest-5-En-3Beta-Yl (4Z,7Z,10Z,13Z,16Z,19Z-Docosahexaenoate) [endoplasmic_reticulum] + H2O [endoplasmic_reticulum] + 2.21426 prot_Q3TEL5 [cytoplasm] -> Cholesterol [endoplasmic_reticulum] + Cervonic Acid, C22:6 N-3 [endoplasmic_reticulum] + H+ [endoplasmic_reticulum]
   Genes: Lipa

255. Acyl Coenzyme A:Cholesterol O-Acyltransferase (HMR_3668_EXP_2)
   Cervonyl Coenzyme A [endoplasmic_reticulum] + Cholesterol [endoplasmic_reticulum] + 53587.4 prot_F6SMH4 [cytoplasm] -> Cholest-5-En-3Beta-Yl (4Z,7Z,10Z,13Z,16Z,19Z-Docosahexaenoate) [endoplasmic_reticulum] + CoA [endoplasmic_reticulum]
   Genes: Soat2

256. Steryl-Ester Acylhydrolase (HMR_3727_EXP_2)
   Cholest-5-En-3Beta-Yl (4Z,7Z,10Z,13Z,16Z,19Z-Docosahexaenoate) [endoplasmic_reticulum] + H2O [endoplasmic_reticulum] + 0.00421911 prot_Q64285 [cytoplasm] -> Cholesterol [endoplasmic_reticulum] + Cervonic Acid, C22:6 N-3 [endoplasmic_reticulum] + H+ [endoplasmic_reticulum]
   Genes: Cel

257. Acyl Coenzyme A:Cholesterol O-Acyltransferase (HMR_3669_EXP_1)
   11Z,14Z,17Z-Eicosatrienoyl Coenzyme A [endoplasmic_reticulum] + Cholesterol [endoplasmic_reticulum] + 106522 prot_Q06EZ3 [cytoplasm] -> Cholesterol-Ester-11,14,17-Eico [endoplasmic_reticulum] + CoA [endoplasmic_reticulum]
   Genes: Soat1

258. Steryl-Ester Acylhydrolase (HMR_3728_EXP_1)
   Cholesterol-Ester-11,14,17-Eico [endoplasmic_reticulum] + H2O [endoplasmic_reticulum] + 0.00290465 prot_Q3TEL5 [cytoplasm] -> 11Z,14Z,17Z-Eicosatrienoic Acid [endoplasmic_reticulum] + Cholesterol [endoplasmic_reticulum] + H+ [endoplasmic_reticulum]
   Genes: Lipa

259. Acyl Coenzyme A:Cholesterol O-Acyltransferase (HMR_3669_EXP_2)
   11Z,14Z,17Z-Eicosatrienoyl Coenzyme A [endoplasmic_reticulum] + Cholesterol [endoplasmic_reticulum] + 53587.4 prot_F6SMH4 [cytoplasm] -> Cholesterol-Ester-11,14,17-Eico [endoplasmic_reticulum] + CoA [endoplasmic_reticulum]
   Genes: Soat2

260. Steryl-Ester Acylhydrolase (HMR_3728_EXP_2)
   Cholesterol-Ester-11,14,17-Eico [endoplasmic_reticulum] + H2O [endoplasmic_reticulum] + 0.00421911 prot_Q64285 [cytoplasm] -> 11Z,14Z,17Z-Eicosatrienoic Acid [endoplasmic_reticulum] + Cholesterol [endoplasmic_reticulum] + H+ [endoplasmic_reticulum]
   Genes: Cel

261. Acyl Coenzyme A:Cholesterol O-Acyltransferase (HMR_3670_EXP_1)
   13Z,16Z,19Z-Docosatrienoyl Coenzyme A [endoplasmic_reticulum] + Cholesterol [endoplasmic_reticulum] + 106522 prot_Q06EZ3 [cytoplasm] -> Cholesterol-Ester-13,16,19-Doco [endoplasmic_reticulum] + CoA [endoplasmic_reticulum]
   Genes: Soat1

262. Steryl-Ester Acylhydrolase (HMR_3729_EXP_1)
   Cholesterol-Ester-13,16,19-Doco [endoplasmic_reticulum] + H2O [endoplasmic_reticulum] + 0.00290465 prot_Q3TEL5 [cytoplasm] -> 13Z,16Z,19Z-Docosatrienoic Acid [endoplasmic_reticulum] + Cholesterol [endoplasmic_reticulum] + H+ [endoplasmic_reticulum]
   Genes: Lipa

263. Acyl Coenzyme A:Cholesterol O-Acyltransferase (HMR_3670_EXP_2)
   13Z,16Z,19Z-Docosatrienoyl Coenzyme A [endoplasmic_reticulum] + Cholesterol [endoplasmic_reticulum] + 53587.4 prot_F6SMH4 [cytoplasm] -> Cholesterol-Ester-13,16,19-Doco [endoplasmic_reticulum] + CoA [endoplasmic_reticulum]
   Genes: Soat2

264. Steryl-Ester Acylhydrolase (HMR_3729_EXP_2)
   Cholesterol-Ester-13,16,19-Doco [endoplasmic_reticulum] + H2O [endoplasmic_reticulum] + 0.00421911 prot_Q64285 [cytoplasm] -> 13Z,16Z,19Z-Docosatrienoic Acid [endoplasmic_reticulum] + Cholesterol [endoplasmic_reticulum] + H+ [endoplasmic_reticulum]
   Genes: Cel

265. Acyl Coenzyme A:Cholesterol O-Acyltransferase (HMR_3675_EXP_1)
   Cholesterol [endoplasmic_reticulum] + Dihomo-Gamma-Linolenyl Coenzyme A [endoplasmic_reticulum] + 106522 prot_Q06EZ3 [cytoplasm] -> Cholest-5-En-3Beta-Yl (8Z,11Z,14Z-Eicosatrienoate) [endoplasmic_reticulum] + CoA [endoplasmic_reticulum]
   Genes: Soat1

266. Steryl-Ester Acylhydrolase (HMR_3734_EXP_1)
   Cholest-5-En-3Beta-Yl (8Z,11Z,14Z-Eicosatrienoate) [endoplasmic_reticulum] + H2O [endoplasmic_reticulum] + 3.37975 prot_Q3TEL5 [cytoplasm] -> Cholesterol [endoplasmic_reticulum] + Dihomo-Gamma-Linolenate [endoplasmic_reticulum] + H+ [endoplasmic_reticulum]
   Genes: Lipa

267. Acyl Coenzyme A:Cholesterol O-Acyltransferase (HMR_3675_EXP_2)
   Cholesterol [endoplasmic_reticulum] + Dihomo-Gamma-Linolenyl Coenzyme A [endoplasmic_reticulum] + 53587.4 prot_F6SMH4 [cytoplasm] -> Cholest-5-En-3Beta-Yl (8Z,11Z,14Z-Eicosatrienoate) [endoplasmic_reticulum] + CoA [endoplasmic_reticulum]
   Genes: Soat2

268. Steryl-Ester Acylhydrolase (HMR_3734_EXP_2)
   Cholest-5-En-3Beta-Yl (8Z,11Z,14Z-Eicosatrienoate) [endoplasmic_reticulum] + H2O [endoplasmic_reticulum] + 0.00421911 prot_Q64285 [cytoplasm] -> Cholesterol [endoplasmic_reticulum] + Dihomo-Gamma-Linolenate [endoplasmic_reticulum] + H+ [endoplasmic_reticulum]
   Genes: Cel

269. Acyl Coenzyme A:Cholesterol O-Acyltransferase (HMR_3677_EXP_1)
   Adrenoyl Coenzyme A [endoplasmic_reticulum] + Cholesterol [endoplasmic_reticulum] + 106522 prot_Q06EZ3 [cytoplasm] -> Cholest-5-En-3Beta-Yl (7Z,10Z,13Z,16Z-Docosatetraenoate) [endoplasmic_reticulum] + CoA [endoplasmic_reticulum]
   Genes: Soat1

270. Steryl-Ester Acylhydrolase (HMR_3736_EXP_1)
   Cholest-5-En-3Beta-Yl (7Z,10Z,13Z,16Z-Docosatetraenoate) [endoplasmic_reticulum] + H2O [endoplasmic_reticulum] + 3.09546 prot_Q3TEL5 [cytoplasm] -> Adrenic Acid [endoplasmic_reticulum] + Cholesterol [endoplasmic_reticulum] + H+ [endoplasmic_reticulum]
   Genes: Lipa

271. Acyl Coenzyme A:Cholesterol O-Acyltransferase (HMR_3677_EXP_2)
   Adrenoyl Coenzyme A [endoplasmic_reticulum] + Cholesterol [endoplasmic_reticulum] + 53587.4 prot_F6SMH4 [cytoplasm] -> Cholest-5-En-3Beta-Yl (7Z,10Z,13Z,16Z-Docosatetraenoate) [endoplasmic_reticulum] + CoA [endoplasmic_reticulum]
   Genes: Soat2

272. Steryl-Ester Acylhydrolase (HMR_3736_EXP_2)
   Cholest-5-En-3Beta-Yl (7Z,10Z,13Z,16Z-Docosatetraenoate) [endoplasmic_reticulum] + H2O [endoplasmic_reticulum] + 0.00421911 prot_Q64285 [cytoplasm] -> Adrenic Acid [endoplasmic_reticulum] + Cholesterol [endoplasmic_reticulum] + H+ [endoplasmic_reticulum]
   Genes: Cel

273. Acyl Coenzyme A:Cholesterol O-Acyltransferase (HMR_3678_EXP_1)
   Cholesterol [endoplasmic_reticulum] + 106522 prot_Q06EZ3 [cytoplasm] + (9Z,12Z,15Z,18Z)-Tetracosatetraenoyl Coenzyme A [endoplasmic_reticulum] -> Cholesterol-Ester-9,12,15,18-Tetraco [endoplasmic_reticulum] + CoA [endoplasmic_reticulum]
   Genes: Soat1

274. Steryl-Ester Acylhydrolase (HMR_3737_EXP_1)
   Cholesterol-Ester-9,12,15,18-Tetraco [endoplasmic_reticulum] + H2O [endoplasmic_reticulum] + 0.00290465 prot_Q3TEL5 [cytoplasm] -> Cholesterol [endoplasmic_reticulum] + H+ [endoplasmic_reticulum] + 9Z,12Z,15Z,18Z-Tetracosatetraenoic Acid [endoplasmic_reticulum]
   Genes: Lipa

275. Acyl Coenzyme A:Cholesterol O-Acyltransferase (HMR_3678_EXP_2)
   Cholesterol [endoplasmic_reticulum] + 53587.4 prot_F6SMH4 [cytoplasm] + (9Z,12Z,15Z,18Z)-Tetracosatetraenoyl Coenzyme A [endoplasmic_reticulum] -> Cholesterol-Ester-9,12,15,18-Tetraco [endoplasmic_reticulum] + CoA [endoplasmic_reticulum]
   Genes: Soat2

276. Steryl-Ester Acylhydrolase (HMR_3737_EXP_2)
   Cholesterol-Ester-9,12,15,18-Tetraco [endoplasmic_reticulum] + H2O [endoplasmic_reticulum] + 0.00421911 prot_Q64285 [cytoplasm] -> Cholesterol [endoplasmic_reticulum] + H+ [endoplasmic_reticulum] + 9Z,12Z,15Z,18Z-Tetracosatetraenoic Acid [endoplasmic_reticulum]
   Genes: Cel

277. Acyl Coenzyme A:Cholesterol O-Acyltransferase (HMR_3679_EXP_1)
   Cholesterol [endoplasmic_reticulum] + 106522 prot_Q06EZ3 [cytoplasm] + Tetracosa-6,9,12,15,18-All-Cis-Pentaenoyl Coenzyme A [endoplasmic_reticulum] -> Cholesterol-Ester-6,9,12,15,18-Tetraco [endoplasmic_reticulum] + CoA [endoplasmic_reticulum]
   Genes: Soat1

278. Steryl-Ester Acylhydrolase (HMR_3738_EXP_1)
   Cholesterol-Ester-6,9,12,15,18-Tetraco [endoplasmic_reticulum] + H2O [endoplasmic_reticulum] + 0.00290465 prot_Q3TEL5 [cytoplasm] -> Cholesterol [endoplasmic_reticulum] + H+ [endoplasmic_reticulum] + 6Z,9Z,12Z,15Z,18Z-Tetracosapentaenoic Acid [endoplasmic_reticulum]
   Genes: Lipa

279. Acyl Coenzyme A:Cholesterol O-Acyltransferase (HMR_3679_EXP_2)
   Cholesterol [endoplasmic_reticulum] + 53587.4 prot_F6SMH4 [cytoplasm] + Tetracosa-6,9,12,15,18-All-Cis-Pentaenoyl Coenzyme A [endoplasmic_reticulum] -> Cholesterol-Ester-6,9,12,15,18-Tetraco [endoplasmic_reticulum] + CoA [endoplasmic_reticulum]
   Genes: Soat2

280. Steryl-Ester Acylhydrolase (HMR_3738_EXP_2)
   Cholesterol-Ester-6,9,12,15,18-Tetraco [endoplasmic_reticulum] + H2O [endoplasmic_reticulum] + 0.00421911 prot_Q64285 [cytoplasm] -> Cholesterol [endoplasmic_reticulum] + H+ [endoplasmic_reticulum] + 6Z,9Z,12Z,15Z,18Z-Tetracosapentaenoic Acid [endoplasmic_reticulum]
   Genes: Cel

281. Acyl Coenzyme A:Cholesterol O-Acyltransferase (HMR_3680_EXP_1)
   Cholesterol [endoplasmic_reticulum] + (4Z,7Z,10Z,13Z,16Z)-Docosapentaenoyl Coenzyme A [endoplasmic_reticulum] + 106522 prot_Q06EZ3 [cytoplasm] -> Cholesterol-Ester-4,7,10,13,16-Docosa [endoplasmic_reticulum] + CoA [endoplasmic_reticulum]
   Genes: Soat1

282. Steryl-Ester Acylhydrolase (HMR_3739_EXP_1)
   Cholesterol-Ester-4,7,10,13,16-Docosa [endoplasmic_reticulum] + H2O [endoplasmic_reticulum] + 0.00290465 prot_Q3TEL5 [cytoplasm] -> Cholesterol [endoplasmic_reticulum] + (4Z,7Z,10Z,13Z,16Z)-Docosa-4,7,10,13,16-Pentaenoic Acid [endoplasmic_reticulum] + H+ [endoplasmic_reticulum]
   Genes: Lipa

283. Acyl Coenzyme A:Cholesterol O-Acyltransferase (HMR_3680_EXP_2)
   Cholesterol [endoplasmic_reticulum] + (4Z,7Z,10Z,13Z,16Z)-Docosapentaenoyl Coenzyme A [endoplasmic_reticulum] + 53587.4 prot_F6SMH4 [cytoplasm] -> Cholesterol-Ester-4,7,10,13,16-Docosa [endoplasmic_reticulum] + CoA [endoplasmic_reticulum]
   Genes: Soat2

284. Steryl-Ester Acylhydrolase (HMR_3739_EXP_2)
   Cholesterol-Ester-4,7,10,13,16-Docosa [endoplasmic_reticulum] + H2O [endoplasmic_reticulum] + 0.00421911 prot_Q64285 [cytoplasm] -> Cholesterol [endoplasmic_reticulum] + (4Z,7Z,10Z,13Z,16Z)-Docosa-4,7,10,13,16-Pentaenoic Acid [endoplasmic_reticulum] + H+ [endoplasmic_reticulum]
   Genes: Cel

285. Acyl Coenzyme A:Cholesterol O-Acyltransferase (HMR_3681_EXP_1)
   (11Z,14Z)-Icosadienoyl Coenzyme A [endoplasmic_reticulum] + Cholesterol [endoplasmic_reticulum] + 106522 prot_Q06EZ3 [cytoplasm] -> Cholest-5-En-3Beta-Yl (11Z,14Z-Eicosadienoate) [endoplasmic_reticulum] + CoA [endoplasmic_reticulum]
   Genes: Soat1

286. Steryl-Ester Acylhydrolase (HMR_3740_EXP_1)
   Cholest-5-En-3Beta-Yl (11Z,14Z-Eicosadienoate) [endoplasmic_reticulum] + H2O [endoplasmic_reticulum] + 3.56065 prot_Q3TEL5 [cytoplasm] -> 11Z,14Z-Eicosadienoic Acid [endoplasmic_reticulum] + Cholesterol [endoplasmic_reticulum] + H+ [endoplasmic_reticulum]
   Genes: Lipa

287. Acyl Coenzyme A:Cholesterol O-Acyltransferase (HMR_3681_EXP_2)
   (11Z,14Z)-Icosadienoyl Coenzyme A [endoplasmic_reticulum] + Cholesterol [endoplasmic_reticulum] + 53587.4 prot_F6SMH4 [cytoplasm] -> Cholest-5-En-3Beta-Yl (11Z,14Z-Eicosadienoate) [endoplasmic_reticulum] + CoA [endoplasmic_reticulum]
   Genes: Soat2

288. Steryl-Ester Acylhydrolase (HMR_3740_EXP_2)
   Cholest-5-En-3Beta-Yl (11Z,14Z-Eicosadienoate) [endoplasmic_reticulum] + H2O [endoplasmic_reticulum] + 0.00421911 prot_Q64285 [cytoplasm] -> 11Z,14Z-Eicosadienoic Acid [endoplasmic_reticulum] + Cholesterol [endoplasmic_reticulum] + H+ [endoplasmic_reticulum]
   Genes: Cel

289. Acyl Coenzyme A:Cholesterol O-Acyltransferase (HMR_3682_EXP_1)
   13Z,16Z-Docosadienoyl Coenzyme A [endoplasmic_reticulum] + Cholesterol [endoplasmic_reticulum] + 106522 prot_Q06EZ3 [cytoplasm] -> Cholest-5-En-3Beta-Yl (13Z,16Z-Docosadienoate) [endoplasmic_reticulum] + CoA [endoplasmic_reticulum]
   Genes: Soat1

290. Steryl-Ester Acylhydrolase (HMR_3741_EXP_1)
   Cholest-5-En-3Beta-Yl (13Z,16Z-Docosadienoate) [endoplasmic_reticulum] + H2O [endoplasmic_reticulum] + 3.62266 prot_Q3TEL5 [cytoplasm] -> 13Z,16Z-Docosadienoic Acid [endoplasmic_reticulum] + Cholesterol [endoplasmic_reticulum] + H+ [endoplasmic_reticulum]
   Genes: Lipa

291. Acyl Coenzyme A:Cholesterol O-Acyltransferase (HMR_3682_EXP_2)
   13Z,16Z-Docosadienoyl Coenzyme A [endoplasmic_reticulum] + Cholesterol [endoplasmic_reticulum] + 53587.4 prot_F6SMH4 [cytoplasm] -> Cholest-5-En-3Beta-Yl (13Z,16Z-Docosadienoate) [endoplasmic_reticulum] + CoA [endoplasmic_reticulum]
   Genes: Soat2

292. Steryl-Ester Acylhydrolase (HMR_3741_EXP_2)
   Cholest-5-En-3Beta-Yl (13Z,16Z-Docosadienoate) [endoplasmic_reticulum] + H2O [endoplasmic_reticulum] + 0.00421911 prot_Q64285 [cytoplasm] -> 13Z,16Z-Docosadienoic Acid [endoplasmic_reticulum] + Cholesterol [endoplasmic_reticulum] + H+ [endoplasmic_reticulum]
   Genes: Cel

293. Lathosterol oxidase (LSTO2r_EXP_2), EC 1.14.21.6
   H+ [endoplasmic_reticulum] + 5Alpha-Cholest-7-En-3Beta-Ol [endoplasmic_reticulum] + NADPH [endoplasmic_reticulum] + Oxygen [endoplasmic_reticulum] + 19.105 prot_A1L3S6 [cytoplasm] -> Cholesta-5,7-Dien-3Beta-Ol [endoplasmic_reticulum] + 2 H2O [endoplasmic_reticulum] + NADP+ [endoplasmic_reticulum]
   Genes: Cyp7a1

294. Lanosterol D24-reductase Biosynthesis of steroids EC:1.3.1.72 (r0783)
   5Alpha-Cholest-7-En-3Beta-Ol [endoplasmic_reticulum] + NADP+ [endoplasmic_reticulum] + 7.9054 prot_Q8VCH6 [cytoplasm] -> 5Alpha-Cholesta-7,24-Dien-3Beta-Ol [endoplasmic_reticulum] + H+ [endoplasmic_reticulum] + NADPH [endoplasmic_reticulum]
   Genes: Dhcr24

295. 24-dehydrocholesterol reductase [Precursor] (DHCR242r_EXP_1)
   5Alpha-Cholesta-7,24-Dien-3Beta-Ol [endoplasmic_reticulum] + FADH2 [endoplasmic_reticulum] + 13.4356 prot_Q8VCH6 [cytoplasm] -> FAD [endoplasmic_reticulum] + 5Alpha-Cholest-7-En-3Beta-Ol [endoplasmic_reticulum]
   Genes: Dhcr24

296. 24-dehydrocholesterol reductase [Precursor] (DHCR242r_EXP_2)
   5Alpha-Cholesta-7,24-Dien-3Beta-Ol [endoplasmic_reticulum] + FADH2 [endoplasmic_reticulum] + 19.105 prot_A1L3S6 [cytoplasm] -> FAD [endoplasmic_reticulum] + 5Alpha-Cholest-7-En-3Beta-Ol [endoplasmic_reticulum]
   Genes: Cyp7a1

297. Lathosterol oxidase (LSTO1r)
   5Alpha-Cholesta-7,24-Dien-3Beta-Ol [endoplasmic_reticulum] + H+ [endoplasmic_reticulum] + NADPH [endoplasmic_reticulum] + Oxygen [endoplasmic_reticulum] + 2.08871 prot_O88822 [cytoplasm] -> Cholesta-5,7,24-Trien-3Beta-Ol [endoplasmic_reticulum] + 2 H2O [endoplasmic_reticulum] + NADP+ [endoplasmic_reticulum]
   Genes: Sc5d

298. 7-dehydrocholesterol reductase (DHCR71r), EC 1.3.1.21
   Cholesta-5,7,24-Trien-3Beta-Ol [endoplasmic_reticulum] + H+ [endoplasmic_reticulum] + NADPH [endoplasmic_reticulum] + 0.0341928 prot_A0A140LI18 [cytoplasm] -> Desmosterol [endoplasmic_reticulum] + NADP+ [endoplasmic_reticulum]
   Genes: Dhcr7

299. 24-dehydrocholesterol reductase [Precursor] (DHCR243r)
   Desmosterol [endoplasmic_reticulum] + FADH2 [endoplasmic_reticulum] + 13.4356 prot_Q8VCH6 [cytoplasm] -> Cholesterol [endoplasmic_reticulum] + FAD [endoplasmic_reticulum]
   Genes: Dhcr24

300. Lanosterol D24-reductase Biosynthesis of steroids EC:1.3.1.72 (reversible) (r0783_REV)
   5Alpha-Cholesta-7,24-Dien-3Beta-Ol [endoplasmic_reticulum] + H+ [endoplasmic_reticulum] + NADPH [endoplasmic_reticulum] + 11.921 prot_Q8VCH6 [cytoplasm] -> 5Alpha-Cholest-7-En-3Beta-Ol [endoplasmic_reticulum] + NADP+ [endoplasmic_reticulum]
   Genes: Dhcr24

301. 3-beta-hydroxysteroid-delta(8),delta(7)-isomerase (EBP1r), EC 5.3.3.5
   17.215 prot_P70245 [cytoplasm] + Zymosterol [endoplasmic_reticulum] -> 5Alpha-Cholesta-7,24-Dien-3Beta-Ol [endoplasmic_reticulum]
   Genes: Ebp

302. Delta24-sterol reductase Biosynthesis of steroids EC:1.3.1.72 (r1380)
   H+ [endoplasmic_reticulum] + NADPH [endoplasmic_reticulum] + 11.921 prot_Q8VCH6 [cytoplasm] + Zymosterol [endoplasmic_reticulum] -> NADP+ [endoplasmic_reticulum] + Cholesta-8(9)-En-3Beta-Ol [endoplasmic_reticulum]
   Genes: Dhcr24

303. C-4 methyl sterol oxidase (C4STMO2r_EXP_1)
   3-Keto-4-Methylzymosterol [endoplasmic_reticulum] + NAD+ [endoplasmic_reticulum] + Oxygen [endoplasmic_reticulum] + 20.3516 prot_Q9CRA4 [cytoplasm] -> CO2 [endoplasmic_reticulum] + H+ [endoplasmic_reticulum] + NADH [endoplasmic_reticulum] + Zymosterol Intermediate 2 [endoplasmic_reticulum]
   Genes: Msmo1

304. C-4 methyl sterol oxidase (C4STMO2r_EXP_2)
   3-Keto-4-Methylzymosterol [endoplasmic_reticulum] + NAD+ [endoplasmic_reticulum] + Oxygen [endoplasmic_reticulum] + 1.57249 prot_Q3US15 [cytoplasm] -> CO2 [endoplasmic_reticulum] + H+ [endoplasmic_reticulum] + NADH [endoplasmic_reticulum] + Zymosterol Intermediate 2 [endoplasmic_reticulum]
   Genes: Nsdhl

305. C-3 sterol dehydrogenase (4-methylzymosterol) (C3STDH1r), EC 5.3.3.1
   4Alpha-Methylzymosterol-4-Carboxylate [endoplasmic_reticulum] + NAD+ [endoplasmic_reticulum] + 1.57249 prot_Q3US15 [cytoplasm] -> 3-Keto-4-Methylzymosterol [endoplasmic_reticulum] + CO2 [endoplasmic_reticulum] + H+ [endoplasmic_reticulum] + NADH [endoplasmic_reticulum]
   Genes: Nsdhl

306. Hydroxymethylglutaryl CoA synthase  mitochondrial (HMGCOASm), EC 2.3.3.10
   Acetoacetyl Coenzyme A [mitochondrion] + Acetyl Coenzyme A [mitochondrion] + H2O [mitochondrion] + 292.516 prot_P54869 [cytoplasm] -> CoA [mitochondrion] + H+ [mitochondrion] + Hydroxymethylglutaryl Coenzyme A [mitochondrion]
   Genes: Hmgcs2

307. Hydroxymethylglutaryl-CoA lyase (HMGLm_EXP_1), EC 4.1.3.4
   Hydroxymethylglutaryl Coenzyme A [mitochondrion] + 74.8885 prot_P38060 [cytoplasm] -> Acetoacetate [mitochondrion] + Acetyl Coenzyme A [mitochondrion]
   Genes: Hmgcl

308. Acetoacetate:CoA ligase (AMP-forming) Butanoate metabolism EC:6.2.1.16 (r0321)
   Acetoacetate [mitochondrion] + ATP [mitochondrion] + CoA [mitochondrion] + 1.95501 prot_Q8K3J7 [cytoplasm] -> Acetoacetyl Coenzyme A [mitochondrion] + AMP [mitochondrion] + Diphosphate [mitochondrion]
   Genes: Aacs

309. Hydroxymethylglutaryl-CoA lyase (HMGLm_EXP_2), EC 4.1.3.4
   Hydroxymethylglutaryl Coenzyme A [mitochondrion] + 80.1619 prot_Q8JZS7 [cytoplasm] -> Acetoacetate [mitochondrion] + Acetyl Coenzyme A [mitochondrion]
   Genes: Hmgcll1

310. Cytochrome P450 lanosterol 14-alpha-demethylase (LNS14DMr)
   2 H+ [endoplasmic_reticulum] + Lanosterol [endoplasmic_reticulum] + 3 NADPH [endoplasmic_reticulum] + 3 Oxygen [endoplasmic_reticulum] + 1.25083 prot_Q8K0C4 [cytoplasm] -> 4,4-Dimethyl-5Alpha-Cholesta-8,14,24-Trien-3Beta-Ol [endoplasmic_reticulum] + Formate [endoplasmic_reticulum] + 4 H2O [endoplasmic_reticulum] + 3 NADP+ [endoplasmic_reticulum]
   Genes: Cyp51

311. Lanosterol synthase (LNSTLSr), EC 5.4.99.7
   Squalene 2,3-Epoxide [endoplasmic_reticulum] + 2.15837 prot_F7BJL0 [cytoplasm] -> Lanosterol [endoplasmic_reticulum]
   Genes: Lss

312. Squalene epoxidase  endoplasmic reticular  NADP (SQLEr), EC 1.14.13.132, 1.14.14.17, 1.14.99.7
   H+ [endoplasmic_reticulum] + NADPH [endoplasmic_reticulum] + Oxygen [endoplasmic_reticulum] + 233.077 prot_Q3TQK8 [cytoplasm] + Squalene [endoplasmic_reticulum] -> Squalene 2,3-Epoxide [endoplasmic_reticulum] + H2O [endoplasmic_reticulum] + NADP+ [endoplasmic_reticulum]
   Genes: Sqle

313. Squalene synthase (SQLSr), EC 2.5.1.21
   2 Farnesyl Diphosphate [endoplasmic_reticulum] + H+ [endoplasmic_reticulum] + NADPH [endoplasmic_reticulum] + 1.22398 prot_A0A286YD20 [cytoplasm] -> NADP+ [endoplasmic_reticulum] + 2 Diphosphate [endoplasmic_reticulum] + Squalene [endoplasmic_reticulum]
   Genes: Fdft1

314. Presqualene Diphosphate:Farnesyl-Diphosphate Farnesyltransferase (reversible) (r0575_REV)
   NADP+ [endoplasmic_reticulum] + Diphosphate [endoplasmic_reticulum] + 13.3566 prot_A0A286YD20 [cytoplasm] + Squalene [endoplasmic_reticulum] -> Presqualene Diphosphate [endoplasmic_reticulum] + H+ [endoplasmic_reticulum] + NADPH [endoplasmic_reticulum]
   Genes: Fdft1

315. Farnesyl-Diphosphate:Farnesyl-Diphosphate Farnesyltransferase (reversible) (r0170_REV)
   Presqualene Diphosphate [endoplasmic_reticulum] + Diphosphate [endoplasmic_reticulum] + 165.168 prot_A0A286YD20 [cytoplasm] -> 2 Farnesyl Diphosphate [endoplasmic_reticulum]
   Genes: Fdft1

316. Farnesyl-Diphosphate:Farnesyl-Diphosphate Farnesyltransferase (r0170)
   2 Farnesyl Diphosphate [endoplasmic_reticulum] + 416.852 prot_A0A286YD20 [cytoplasm] -> Presqualene Diphosphate [endoplasmic_reticulum] + Diphosphate [endoplasmic_reticulum]
   Genes: Fdft1

317. Presqualene Diphosphate:Farnesyl-Diphosphate Farnesyltransferase (r0575)
   Presqualene Diphosphate [endoplasmic_reticulum] + H+ [endoplasmic_reticulum] + NADPH [endoplasmic_reticulum] + 1.22398 prot_A0A286YD20 [cytoplasm] -> NADP+ [endoplasmic_reticulum] + Diphosphate [endoplasmic_reticulum] + Squalene [endoplasmic_reticulum]
   Genes: Fdft1